NAD metabolism in Klebsiella pneumoniae UHKPC48
Subsystem of AGORA2 Klebsiella pneumoniae UHKPC48, a genome-scale metabolic model of Klebsiella pneumoniae UHKPC48, version 2.01. It holds 24 reactions and 33 genes.
Reactions are grouped by the subsystem they have in other AGORA2 strains.

1. L-aspartate oxidase (ASPO1), EC 1.4.3.16
   L-aspartate + Water + O2 => Hydrogen peroxide + Ammonium + Oxaloacetate  (cytoplasm)
   Genes: WP_002914076.1 or HK51_RS00190 or WP_004152217.1

2. L-aspartate oxidase (ASPO2), EC 1.4.3.16
   L-aspartate + Nicotinamide adenine dinucleotide => 2 proton + Iminoaspartate + Nicotinamide adenine dinucleotide - reduced  (cytoplasm)
   Genes: WP_004151778.1

3. quinolinate synthase (QULNS), EC 4.1.99.-
   Dihydroxyacetone phosphate + Iminoaspartate => 2 Water + hydrogenphosphate + quinolinate(2-)  (cytoplasm)
   Genes: 1284801.3.289.peg

4. Nicotinate-Nucleotide Diphosphorylase (Carboxylating) (NNDPR), EC 2.4.2.19
   2 proton + 5-Phospho-alpha-D-ribose 1-diphosphate + quinolinate(2-) => Carbon dioxide + Nicotinate D-ribonucleotide + Diphosphate  (cytoplasm)
   Genes: 1284801.3.1318.peg

5. Nicotinate-Nucleotide Adenylyltransferase (NNATr), EC 2.7.7.1, 2.7.7.18
   ATP + proton + Nicotinate D-ribonucleotide => Deamino-NAD+ + Diphosphate  (cytoplasm)
   Genes: 1284801.3.5268_4.peg

6. NAD synthase (nh3) (NADS1), EC 6.3.1.5, 6.3.5.1
   ATP + Deamino-NAD+ + Ammonium => AMP + proton + Nicotinamide adenine dinucleotide + Diphosphate  (cytoplasm)
   Genes: 1284801.3.2067.peg

7. NAD Synthase (Glutamine-Hydrolysing) (NADS2), EC 6.3.5.1
   ATP + Deamino-NAD+ + L-glutamine + Water => AMP + L-glutamate + proton + Nicotinamide adenine dinucleotide + Diphosphate  (cytoplasm)
   Genes: WP_004185139.1

8. Deamino-NAD+ Nucleotidohydrolase (r0584), EC 3.6.1.9
   Deamino-NAD+ + Water <=> AMP + 2 proton + Nicotinate D-ribonucleotide  (cytoplasm)
   Genes: WP_004198440.1

9. Nicotinate-nucleotide dimethylbenzimidazole phosphoribosyltransferase (NNDMBRT), EC 2.4.2.21
   5,6-Dimethylbenzimidazole + Nicotinate D-ribonucleotide => N1-(5-Phospho-alpha-D-ribosyl)-5,6-dimethylbenzimidazole + proton + Nicotinate  (cytoplasm)
   Genes: HK51_RS07385 or WP_004151088.1 or WP_004151493.1 or HK51_RS26250

10. NAPRTase (NAPRT), EC 2.4.2.11
   proton + Nicotinate + 5-Phospho-alpha-D-ribose 1-diphosphate => Nicotinate D-ribonucleotide + Diphosphate  (cytoplasm)
   Genes: WP_002898217.1 or HK51_RS02860

11. Nicotinate D-Ribonucleotide Phosphohydrolase (NT5C), EC 3.1.3.-, 3.1.3.5
   Water + Nicotinate D-ribonucleotide => Nicotinate D-ribonucleoside + hydrogenphosphate  (cytoplasm)
   Genes: HK51_RS05015 or HK51_RS24205

12. nucleotide phosphatase (NP1_r), EC 2.4.2.1
   proton + Nicotinate + alpha-D-Ribose 1-phosphate <=> Nicotinate D-ribonucleoside + hydrogenphosphate  (cytoplasm)
   Genes: HK51_RS19795 or WP_002887789.1

13. L-aspartate oxidase (ASPO5), EC 1.4.3.16
   L-aspartate + Fumarate => proton + Iminoaspartate + Succinate  (cytoplasm)

14. L-aspartate oxidase (ASPO6), EC 1.4.3.16
   L-aspartate + O2 => Hydrogen peroxide + proton + Iminoaspartate  (cytoplasm)
   Genes: 1284801.3.5473.peg

15. L-aspartate:nad[c]P+ oxidoreductase (deaminating) (L_ASPR), EC 1.4.1.21
   L-aspartate + Nicotinamide adenine dinucleotide phosphate => 2 proton + Iminoaspartate + Nicotinamide adenine dinucleotide phosphate - reduced  (cytoplasm)
   Genes: WP_004151778.1

16. NAD diphosphatase (NADDP), EC 3.6.1.22, 3.6.1.9
   Water + Nicotinamide adenine dinucleotide => AMP + 2 proton + NMN  (cytoplasm)
   Genes: WP_004198440.1

17. nicotinamide-nucleotide adenylyltransferase (NMNAT), EC 2.7.7.1, 2.7.7.18
   ATP + proton + NMN => Nicotinamide adenine dinucleotide + Diphosphate  (cytoplasm)
   Genes: HK51_RS19820 or HK51_RS01195

18. NMN phosphatase (NMNPH), EC 3.1.3.2
   ADP + proton + NMN => ATP + N-Ribosylnicotinamide  (cytoplasm)
   Genes: HK51_RS19820 or HK51_RS19975

19. Purine-Nucleoside Phosphorylase (PNP), EC 2.4.2.-, 2.4.2.1
   hydrogenphosphate + N-Ribosylnicotinamide <=> proton + Nicotinamide + alpha-D-Ribose 1-phosphate  (cytoplasm)
   Genes: HK51_RS19795 or WP_002887789.1

20. nicotinamidase (NNAM), EC 3.5.1.19
   Water + Nicotinamide => Nicotinate + Ammonium  (cytoplasm)
   Genes: HK51_RS08195 or WP_002898927.1

21. NAD Kinase (NADK), EC 2.7.1.23
   ATP + Nicotinamide adenine dinucleotide => ADP + proton + Nicotinamide adenine dinucleotide phosphate  (cytoplasm)
   Genes: HK51_RS13115

22. NAD kinase (dTTP) (NADK2), EC 2.7.1.23
   dTTP + Nicotinamide adenine dinucleotide => dTDP + proton + Nicotinamide adenine dinucleotide phosphate  (cytoplasm)
   Genes: HK51_RS13115

23. NADP phosphatase (NADPPPS), EC 3.1.3.-, 3.1.3.1, 3.1.3.2
   Water + Nicotinamide adenine dinucleotide phosphate => Nicotinamide adenine dinucleotide + hydrogenphosphate  (cytoplasm)
   Genes: WP_002911505.1

24. NAD(P) transhydrogenase (B-specific) (THD1), EC 1.6.1.1
   Nicotinamide adenine dinucleotide + Nicotinamide adenine dinucleotide phosphate - reduced <=> Nicotinamide adenine dinucleotide - reduced + Nicotinamide adenine dinucleotide phosphate  (cytoplasm)
   Genes: WP_002883016.1 or HK51_RS24280 or HK51_RS15655 or HK51_RS15660 or WP_002903386.1